Path2Models BMID000000142403: Galactose metabolism
Organism: Mycoplasma putrefaciens Mput9231
5 reactions and 2 genes.
The model assigns no subsystems; reactions are grouped by the KEGG pathway of their KEGG reaction, so a group may be only a fragment of its pathway. Arrows are two-way because the pipeline did not curate directions.

- alpha-D-glucose 6-phosphate(2-) <-> alpha-D-glucose 1-phosphate(2-) in the intracellular. alpha-D-Glucose 1-phosphate 1,6-phosphomutase (EC 5.4.2.10, 5.4.2.2, 5.4.2.5, 5.4.2.6, 5.4.2.8), encoded by MPUT9231_6200. KEGG R00959.
- H(+) + D-tagatose 1,6-bisphosphate + ADP <-> ATP + D-tagatofuranose 6-phosphate(2-) in the intracellular. ATP:D-tagatose-6-phosphate 1-phosphotransferase (EC 2.7.1.11, 2.7.1.144, 2.7.1.145, 2.7.1.56), encoded by MPUT9231_1530. KEGG R03236.
- 2 H(+) + D-tagatose 1,6-bisphosphate + CDP <-> CTP(3-) + D-tagatofuranose 6-phosphate(2-) in the intracellular. CTP:D-Tagatose 6-phosphate 1-phosphotransferase (EC 2.7.1.11), encoded by MPUT9231_1530. KEGG R03237.
- 2 H(+) + D-tagatose 1,6-bisphosphate + UDP <-> UTP (3-) + D-tagatofuranose 6-phosphate(2-) in the intracellular. UTP:D-Tagatose 6-phosphate 1-phosphotransferase (EC 2.7.1.11), encoded by MPUT9231_1530. KEGG R03238.
- 2 H(+) + D-tagatose 1,6-bisphosphate + IDP <-> ITP(3-) + D-tagatofuranose 6-phosphate(2-) in the intracellular. ITP:D-Tagatose 6-phosphate 1-phosphotransferase (EC 2.7.1.11), encoded by MPUT9231_1530. KEGG R03239.

Genes: MPUT9231_6200, MPUT9231_1530